# Tyrosine metabolism - Salmonella enterica subsp. enterica serovar Heidelberg B182
KEGG pathway shb00350
Organism: Salmonella enterica subsp. enterica serovar Heidelberg B182 (Prokaryotes > Bacteria > Enterobacteria > Salmonella)
Derived from the reference map by orthology, which does not show that the pathway is active here.
Class: Metabolism > Amino acid metabolism

Homoprotocatechuate degradation, homoprotocatechuate => 2-oxohept-3-enedioate (module M00533, complete in this genome):
(1) 3,4-Dihydroxyphenylacetate <=> 2-Hydroxy-5-carboxymethylmuconate semialdehyde. 3,4-Dihydroxyphenylacetate + Oxygen <=> 2-Hydroxy-5-carboxymethylmuconate semialdehyde (R03303, EC 1.13.11.15). Catalysed by 3,4-dihydroxyphenylacetate 2,3-dioxygenase: SU5_01734.
(2) 2-Hydroxy-5-carboxymethylmuconate semialdehyde <=> 5-Carboxymethyl-2-hydroxymuconate. 2-Hydroxy-5-carboxymethylmuconate semialdehyde + NAD+ + H2O <=> 5-Carboxymethyl-2-hydroxymuconate + NADH + H+ (R04418, EC 1.2.1.60). Catalysed by 5-carboxymethyl-2-hydroxymuconic-semialdehyde dehydrogenase: SU5_01733.
(3) 5-Carboxymethyl-2-hydroxymuconate <=> 5-Carboxy-2-oxohept-3-enedioate (R04379, EC 5.3.3.10). Catalysed by 5-carboxymethyl-2-hydroxymuconate isomerase: SU5_01735.
(4) 5-Carboxy-2-oxohept-3-enedioate => 2-Hydroxyhepta-2,4-dienedioate. 5-Carboxy-2-oxohept-3-enedioate <=> 2-Hydroxyhepta-2,4-dienedioate + CO2 (R04380, EC 4.1.1.68). Catalysed by 5-oxopent-3-ene-1,2,5-tricarboxylate decarboxylase / 2-hydroxyhepta-2,4-diene-1,7-dioate isomerase: SU5_01732.
(5) 2-Hydroxyhepta-2,4-dienedioate <=> 2-Oxohept-3-enedioate. 2-Oxohept-3-enedioate <=> 2-Hydroxyhepta-2,4-dienedioate (R04134, EC 5.3.3.-). Catalysed by 5-oxopent-3-ene-1,2,5-tricarboxylate decarboxylase / 2-hydroxyhepta-2,4-diene-1,7-dioate isomerase: SU5_01732.

Further reactions:
- L-Tyrosine <=> 3-(4-Hydroxyphenyl)pyruvate. L-Tyrosine + 2-Oxoglutarate <=> 3-(4-Hydroxyphenyl)pyruvate + L-Glutamate (R00734, EC 2.6.1.1, 2.6.1.57, 2.6.1.9). Catalysed by aspartate aminotransferase: SU5_01627; histidinol-phosphate aminotransferase: SU5_02667; aromatic-amino-acid transaminase: SU5_0323.
- 4-Maleylacetoacetate <=> 4-Fumarylacetoacetate (R03181, EC 5.2.1.2). Catalysed by maleylacetoacetate isomerase: SU5_02768.
- 3,4-Dihydroxyphenylacetaldehyde => 3,4-Dihydroxyphenylacetate. 3,4-Dihydroxyphenylacetaldehyde + NAD+ + H2O <=> 3,4-Dihydroxyphenylacetate + NADH + H+ (R03300, EC 1.2.1.39). Catalysed by phenylacetaldehyde dehydrogenase: SU5_03627.
- 4-Hydroxyphenylacetaldehyde <=> 4-Hydroxyphenylacetate. 4-Hydroxyphenylacetaldehyde + NAD+ + H2O <=> 4-Hydroxyphenylacetate + NADH + H+ (R02695, EC 1.2.1.39). Catalysed by phenylacetaldehyde dehydrogenase: SU5_03627.
- 2,5-Dihydroxybenzoate => Maleylpyruvate. 2,5-Dihydroxybenzoate + Oxygen <=> Maleylpyruvate (R02656, EC 1.13.11.4). Catalysed by gentisate 1,2-dioxygenase: SU5_02770.
- 3-Fumarylpyruvate => Pyruvate + Fumarate. 3-Fumarylpyruvate + H2O <=> Fumarate + Pyruvate (R01085, EC 3.7.1.20). Catalysed by fumarylpyruvate hydrolase: SU5_02769.
- 4-Hydroxyphenylacetate => 3,4-Dihydroxyphenylacetate. 4-Hydroxyphenylacetate + Oxygen + NADH + H+ <=> 3,4-Dihydroxyphenylacetate + NAD+ + H2O (R02698, EC 1.14.14.9). Catalysed by 4-hydroxyphenylacetate 3-monooxygenase: SU5_01730; flavin reductase (NADH): SU5_01729.
- 2-Hydroxyhepta-2,4-dienedioate => 2,4-Dihydroxyhept-2-enedioate. 2-Hydroxyhepta-2,4-dienedioate + H2O <=> 2,4-Dihydroxyhept-2-enedioate (R06897, EC 4.2.1.-). Catalysed by 2-oxo-hept-3-ene-1,7-dioate hydratase: SU5_01736.
- 2,4-Dihydroxyhept-2-enedioate => Succinate semialdehyde. Succinate semialdehyde + Pyruvate <=> 2,4-Dihydroxyhept-2-enedioate (R01647, EC 4.1.2.52). Catalysed by 4-hydroxy-2-oxoheptanedioate aldolase: SU5_01737.
- Succinate semialdehyde => Succinate. Succinate semialdehyde + NAD+ + H2O <=> Succinate + NADH + H+ (R00713, EC 1.2.1.16). Catalysed by succinate-semialdehyde dehydrogenase / glutarate-semialdehyde dehydrogenase: SU5_0563, SU5_03276.
- Succinate semialdehyde => Succinate. Succinate semialdehyde + NADP+ + H2O <=> Succinate + NADPH + H+ (R00714, EC 1.2.1.16, 1.2.1.79). Catalysed by succinate-semialdehyde dehydrogenase / glutarate-semialdehyde dehydrogenase: SU5_0563, SU5_03276.
- 2-Oxohept-3-enedioate => 2,4-Dihydroxyhept-2-enedioate. 2-Oxohept-3-enedioate + H2O <=> 2,4-Dihydroxyhept-2-enedioate (R04132, EC 4.2.1.-). Catalysed by 2-oxo-hept-3-ene-1,7-dioate hydratase: SU5_01736.
- 3-Hydroxyphenylacetate => 3,4-Dihydroxyphenylacetate. 3-Hydroxyphenylacetate + Oxygen + NADH + H+ <=> 3,4-Dihydroxyphenylacetate + NAD+ + H2O (R03299, EC 1.14.14.9). Catalysed by 4-hydroxyphenylacetate 3-monooxygenase: SU5_01730; flavin reductase (NADH): SU5_01729.
- 3,4-Dihydroxyphenylethyleneglycol <=> 3,4-Dihydroxymandelaldehyde. 3,4-Dihydroxyphenylethyleneglycol + NAD+ <=> 3,4-Dihydroxymandelaldehyde + NADH + H+ (R04880, EC 1.1.1.1). Catalysed by alcohol dehydrogenase: SU5_0142; S-(hydroxymethyl)glutathione dehydrogenase / alcohol dehydrogenase: SU5_02239; acetaldehyde dehydrogenase / alcohol dehydrogenase: SU5_02356; alcohol dehydrogenase, propanol-preferring: SU5_02180.

Modules complete in this genome:
- Homoprotocatechuate degradation, homoprotocatechuate => 2-oxohept-3-enedioate (M00533)
